A KEGG organism pathway
Organism: Jeotgalicoccus sp. ATCC 8456 (Prokaryotes > Bacteria > Bacilli > Jeotgalicoccus)
Genes are placed on KEGG's reference pathway by orthology. The organism may not use every step.

Reactions:
* Catechol => 2-Hydroxymuconate semialdehyde. Catechol + Oxygen <=> 2-Hydroxymuconate semialdehyde (R00816, EC 1.13.11.2). Catalysed by catechol 2,3-dioxygenase: JEM45_00455.
* 4-Methylcatechol => 2-Hydroxy-5-methyl-cis,cis-muconic semialdehyde. 4-Methylcatechol + Oxygen <=> 2-Hydroxy-5-methyl-cis,cis-muconic semialdehyde (R05295, EC 1.13.11.2). Catalysed by catechol 2,3-dioxygenase: JEM45_00455.
* 2,3-Dihydroxytoluene => 2-Hydroxy-6-keto-2,4-heptadienoate. 2,3-Dihydroxytoluene + Oxygen <=> 2-Hydroxy-6-keto-2,4-heptadienoate (R04089, EC 1.13.11.2). Catalysed by catechol 2,3-dioxygenase: JEM45_00455.
* 3-Vinylcatechol => 2-Hydroxy-6-oxoocta-2,4,7-trienoate. 3-Vinylcatechol + Oxygen <=> 2-Hydroxy-6-oxoocta-2,4,7-trienoate (R05404, EC 1.13.11.2). Catalysed by catechol 2,3-dioxygenase: JEM45_00455.

The pathway described above: Degradation of aromatic compounds - Jeotgalicoccus sp. ATCC 8456
KEGG pathway jea01220
Class: Pathway map
